Terrimonas (asaldivar93/cobra): genome-scale metabolic model of an organism or community that the file does not name
File Teas.xml in the GitHub repository asaldivar93/cobra.

The model has 1391 reactions, 1258 metabolites and 2898 genes. Metabolites by compartment: cytosol 1112, extracellular 95, periplasm 47, intramembrane 4.
The model file names no subsystems; reactions are grouped by the subsystem or pathway that their identifiers have in BiGG, VMH, KEGG or MetaCyc, so a group may be only a fragment of its pathway.

Subsystems (reactions, genes):
- Reactions with no subsystem: 1161, 2631
- Transport: 122, 275
- Exchange and demand reactions: 108, 0

Biomass reaction _BIOMASS_Teas: 0.73224 Amino_Acids + 0.73224 FAME + 0.73224 Phospholipids + 0.73224 Intracellular_Metabolites + 0.73224 Cofactors + 0.73224 Peptidoglycan + 0.73224 RNA + 0.73224 DNA + 0.73224 Ectoine + 0.73224 Carbohydrates + 0.0063 ATP + 0.0063 H2O + 0.001 Nicotinamide adenine dinucleotide phosphate - reduced + 0.002 Nicotinamide adenine dinucleotide - reduced => biomass + 0.0063 ADP + 0.0063 Phosphate + 0.00772769 PROTON cy + 0.001 Nicotinamide adenine dinucleotide phosphate + 0.002 Nicotinamide adenine dinucleotide